Biosynthesis of 12-, 14- and 16-membered macrolides in Streptococcus mutans UA159
Subsystem of 210007.7 (emmamglass/PATHGENN), a genome-scale metabolic model of Streptococcus mutans UA159. It holds 16 reactions and 1 gene.
The model file names no subsystems; reactions are grouped by the subsystem or pathway that their identifiers have in BiGG, VMH, KEGG or MetaCyc, so a group may be only a fragment of its pathway.
The model names genes by KEGG entries, such as sma:SAVERM_945. These are probably homologs, not this organism's own genes.

reaction | equation | compartment | EC | gene rule | PMID
rxn04359 | dTDP-L-oleandrose + Avermectin A1b aglycone ⇌ Avermectin A1b monosaccharide + dTDP | cytosol | 2.4.1.- | sma:SAVERM_945 | -
rxn04360 | dTDP-L-oleandrose + Avermectin A1b monosaccharide ⇌ Avermectin A1b + dTDP | cytosol | 2.4.1.- | sma:SAVERM_945 | -
rxn04357 | Avermectin B1b aglycone + dTDP-L-oleandrose ⇌ Avermectin B1b monosaccharide + dTDP | cytosol | 2.4.1.- | sma:SAVERM_945 | -
rxn04351 | Avermectin A1a aglycone + dTDP-L-oleandrose ⇌ Avermectin A1a monosaccharide + dTDP | cytosol | 2.4.1.- | sma:SAVERM_945 | -
rxn04347 | Avermectin A2a aglycone + dTDP-L-oleandrose ⇌ Avermectin A2a monosaccharide + dTDP | cytosol | 2.4.1.- | sma:SAVERM_945 | -
rxn04350 | Avermectin B1a monosaccharide + dTDP-L-oleandrose ⇌ Avermectin B1a + dTDP | cytosol | 2.4.1.- | sma:SAVERM_945 | -
rxn04346 | Avermectin B2a monosaccharide + dTDP-L-oleandrose ⇌ Avermectin B2a + dTDP | cytosol | 2.4.1.- | sma:SAVERM_945 | -
rxn04352 | dTDP-L-oleandrose + Avermectin A1a monosaccharide ⇌ Avermectin A1a + dTDP | cytosol | 2.4.1.- | sma:SAVERM_945 | -
rxn04354 | Avermectin B2b monosaccharide + dTDP-L-oleandrose ⇌ Avermectin B2b + dTDP | cytosol | 2.4.1.- | sma:SAVERM_945 | -
rxn04356 | Avermectin A2b monosaccharide + dTDP-L-oleandrose ⇌ Avermectin A2b + dTDP | cytosol | 2.4.1.- | sma:SAVERM_945 | -
rxn04349 | Avermectin B1a aglycone + dTDP-L-oleandrose ⇌ Avermectin B1a monosaccharide + dTDP | cytosol | 2.4.1.- | sma:SAVERM_945 | -
rxn04345 | Avermectin B2a aglycone + dTDP-L-oleandrose ⇌ Avermectin B2a monosaccharide + dTDP | cytosol | 2.4.1.- | sma:SAVERM_945 | -
rxn04358 | dTDP-L-oleandrose + Avermectin B1b monosaccharide ⇌ Avermectin B1b + dTDP | cytosol | 2.4.1.- | sma:SAVERM_945 | -
rxn04355 | Avermectin A2b aglycone + dTDP-L-oleandrose ⇌ Avermectin A2b monosaccharide + dTDP | cytosol | 2.4.1.- | sma:SAVERM_945 | -
rxn04348 | dTDP-L-oleandrose + Avermectin A2a monosaccharide ⇌ Avermectin A2a + dTDP | cytosol | 2.4.1.- | sma:SAVERM_945 | -
rxn04353 | Avermectin B2b aglycone + dTDP-L-oleandrose ⇌ Avermectin B2b monosaccharide + dTDP | cytosol | 2.4.1.- | sma:SAVERM_945 | -